One subsystem of 180_genome (pavan-kumar-s/community_modelling), a genome-scale metabolic model of an organism or community that the file does not name: 6 reactions and 6 genes.

- D-Glucosamine1-phosphate <-> D-Glucosamine phosphate in the cytosol. D-Glucosamine 1-phosphate 1,6-phosphomutase (EC 5.4.2.10), encoded by NODE_1_2262316_2263656.
- Acetyl-CoA + D-Glucosamine1-phosphate -> H+ + CoA + N-Acetyl-D-glucosamine1-phosphate in the cytosol. Acetyl-CoA:D-glucosamine-1-phosphate N-acetyltransferase (EC 2.3.1.157), encoded by NODE_1_1402756_1401404.
- UTP + N-Acetyl-D-glucosamine1-phosphate <-> PPi + UDP-N-acetylglucosamine in the cytosol. UTP:N-acetyl-alpha-D-glucosamine-1-phosphate uridylyltransferase (EC 2.7.7.23), encoded by NODE_1_1402756_1401404.
- Phosphoenolpyruvate + UDP-N-acetylglucosamine -> Phosphate + UDP-N-acetylglucosamine enolpyruvate in the cytosol. Phosphoenolpyruvate:UDP-N-acetyl-D-glucosamine 1-carboxyvinyl-transferase (EC 2.5.1.7), encoded by NODE_1_1701601_1700345 or NODE_1_1722702_1721458 or NODE_1_40757_41995.
- H+ + NADH + UDP-N-acetylglucosamine enolpyruvate -> NAD + UDP-MurNAc in the cytosol. UDP-N-acetylmuramate:NADP+ oxidoreductase (EC 1.3.1.98, 1.1.1.158), encoded by NODE_1_174188_175054.
- H+ + NADPH + UDP-N-acetylglucosamine enolpyruvate -> NADP + UDP-MurNAc in the cytosol. UDP-N-acetylmuramate:NADP+ oxidoreductase (EC 1.3.1.98, 1.1.1.158), encoded by NODE_1_174188_175054.

Subsystem: peptidoglycan recycling I